Beta-alanine metabolism in Enterococcus faecium EnGen0318
Subsystem of AGORA2 Enterococcus faecium EnGen0318, a genome-scale metabolic model of Enterococcus faecium EnGen0318, version 2.01. It holds 4 reactions and 12 genes.

1. Aminobutyraldehyde Dehydrogenase (ABUTD), EC 1.2.1.-, 1.2.1.19, 1.2.1.3
   4-Aminobutanal + Water + Nicotinamide adenine dinucleotide -> 4-Aminobutanoate + 2 proton + Nicotinamide adenine dinucleotide - reduced  (cytosol)
   Genes: E6A31_RS02070 [WP_002286873.1] or UKI_RS09720

2. Aspartate 1-Decarboxylase (ASP1DC), EC 4.1.1.11, 4.1.1.15
   L-aspartate + proton -> beta-alanine + Carbon dioxide  (cytosol)
   Genes: 1158648.3.2799.peg

3. N-(D-1-carboxyethyl)-beta-alanine:NAD+ oxidoreductase(beta-alanine-forming) (CEBALAOR)
   beta-Alanopine + Water + Nicotinamide adenine dinucleotide <-> beta-alanine + proton + Nicotinamide adenine dinucleotide - reduced + Pyruvate  (cytosol)
   Genes: E6A31_RS08025 [WP_002296121.1] or UKI_RS15455 or E6A31_RS08325 [WP_002297192.1] or WP_002288392.1 or UKI_RS15145 or UKI_RS18315 or UKI_RS16615

4. N-Acetyl-beta-alanine amidohydrolase (NABALAAH)
   Water + N-Acetyl-beta-alanine <-> Acetate + beta-alanine  (cytosol)
   Genes: nagA [WP_002289803.1] or UKI_RS18030

Genes: E6A31_RS02070, UKI_RS09720, 1158648.3.2799.peg, E6A31_RS08025, UKI_RS15455, E6A31_RS08325, WP_002288392.1, UKI_RS15145, UKI_RS18315, UKI_RS16615, nagA, UKI_RS18030